One subsystem of iYL1228 strain model KP6974, a genome-scale metabolic model of Klebsiella pneumoniae strain KP6974: 240 reactions and 6 genes (part 1 of 2).

1. 23cAMP transport via diffusion (extracellular to periplasm)
   2',3'-Cyclic AMP [extracellular space] ⇌ 2',3'-Cyclic AMP [periplasm]
   Genes: phoE [KPN_00282] or ompC [KPN_02636] or KPN_02430 or ompF [KPN_00956] or ompN [KPN_01445]

2. 23cCMP transport via diffusion (extracellular to periplasm)
   2',3'-Cyclic CMP [extracellular space] ⇌ 2',3'-Cyclic CMP [periplasm]
   Genes: phoE [KPN_00282] or ompC [KPN_02636] or KPN_02430 or ompF [KPN_00956] or ompN [KPN_01445]

3. 23cGMP transport via diffusion (extracellular to periplasm)
   2',3'-Cyclic GMP [extracellular space] ⇌ 2',3'-Cyclic GMP [periplasm]
   Genes: phoE [KPN_00282] or ompC [KPN_02636] or KPN_02430 or ompF [KPN_00956] or ompN [KPN_01445]

4. 23cUMP transport via diffusion (extracellular to periplasm)
   2',3'-Cyclic UMP [extracellular space] ⇌ 2',3'-Cyclic UMP [periplasm]
   Genes: phoE [KPN_00282] or ompC [KPN_02636] or KPN_02430 or ompF [KPN_00956] or ompN [KPN_01445]

5. 2,3-diaminopropionate transport via diffusion
   2,3-diaminopropionate [extracellular space] ⇌ 2,3-diaminopropionate [periplasm]
   Genes: phoE [KPN_00282] or ompC [KPN_02636] or KPN_02430 or ompF [KPN_00956] or ompN [KPN_01445]

6. Meso-2,6-Diaminoheptanedioate transport via diffusion (extracellular to periplasm)
   Meso-2,6-Diaminoheptanedioate [extracellular space] ⇌ Meso-2,6-Diaminoheptanedioate [periplasm]
   Genes: phoE [KPN_00282] or ompC [KPN_02636] or KPN_02430 or ompF [KPN_00956] or ompN [KPN_01445]

7. Dihydroxyphenylacetaldehyde transport via diffusion (extracellular to periplasm)
   3,4-Dihydroxyphenylacetaldehyde [extracellular space] ⇌ 3,4-Dihydroxyphenylacetaldehyde [periplasm]
   Genes: phoE [KPN_00282] or ompC [KPN_02636] or KPN_02430 or ompF [KPN_00956] or ompN [KPN_01445]

8. 3AMP transport via diffusion (extracellular to periplasm)
   3 AMP C10H12N5O7P [extracellular space] ⇌ 3 AMP C10H12N5O7P [periplasm]
   Genes: phoE [KPN_00282] or ompC [KPN_02636] or KPN_02430 or ompF [KPN_00956] or ompN [KPN_01445]

9. 3CMP transport via diffusion (extracellular to periplasm)
   3 CMP C9H12N3O8P [extracellular space] ⇌ 3 CMP C9H12N3O8P [periplasm]
   Genes: phoE [KPN_00282] or ompC [KPN_02636] or KPN_02430 or ompF [KPN_00956] or ompN [KPN_01445]

10. 3GMP transport via diffusion (extracellular to periplasm)
   Guanosine 3 phosphate C10H12N5O8P [extracellular space] ⇌ Guanosine 3 phosphate C10H12N5O8P [periplasm]
   Genes: phoE [KPN_00282] or ompC [KPN_02636] or KPN_02430 or ompF [KPN_00956] or ompN [KPN_01445]

11. LalaDgluMdap (tripeptide) transport via diffusion (extracellular to periplasm)
   L-alanine-D-glutamate-meso-2,6-diaminoheptanedioate [extracellular space] ⇌ L-alanine-D-glutamate-meso-2,6-diaminoheptanedioate [periplasm]
   Genes: phoE [KPN_00282] or ompC [KPN_02636] or KPN_02430 or ompF [KPN_00956] or ompN [KPN_01445]

12. 3UMP transport via diffusion (extracellular to periplasm)
   3 UMP C9H11N2O9P [extracellular space] ⇌ 3 UMP C9H11N2O9P [periplasm]
   Genes: phoE [KPN_00282] or ompC [KPN_02636] or KPN_02430 or ompF [KPN_00956] or ompN [KPN_01445]

13. 4-hydroxyphenylacetaldehyde transport via diffusion (extracellular to periplasm)
   4-Hydroxyphenylacetaldehyde [extracellular space] ⇌ 4-Hydroxyphenylacetaldehyde [periplasm]
   Genes: phoE [KPN_00282] or ompC [KPN_02636] or KPN_02430 or ompF [KPN_00956] or ompN [KPN_01445]

14. LalaDgluMdapDala (pentapeptide) transport via diffusion (extracellular to periplasm)
   L-alanine-D-glutamate-meso-2,6-diaminoheptanedioate-D-alanine [extracellular space] ⇌ L-alanine-D-glutamate-meso-2,6-diaminoheptanedioate-D-alanine [periplasm]
   Genes: phoE [KPN_00282] or ompC [KPN_02636] or KPN_02430 or ompF [KPN_00956] or ompN [KPN_01445]

15. 5-Dehydro-D-gluconate transport via diffusion (extracellular to periplasm)
   5-Dehydro-D-gluconate [extracellular space] ⇌ 5-Dehydro-D-gluconate [periplasm]
   Genes: phoE [KPN_00282] or ompC [KPN_02636] or KPN_02430 or ompF [KPN_00956] or ompN [KPN_01445]

16. 4-aminobutyrate transport via diffusion (extracellular to periplasm)
   4-Aminobutanoate [periplasm] → 4-Aminobutanoate [extracellular space]
   Genes: phoE [KPN_00282] or ompC [KPN_02636] or KPN_02430 or ompF [KPN_00956] or ompN [KPN_01445]

17. Acetaldehyde transport via diffusion (extracellular to periplasm)
   Acetaldehyde [extracellular space] ⇌ Acetaldehyde [periplasm]
   Genes: phoE [KPN_00282] or ompC [KPN_02636] or KPN_02430 or ompF [KPN_00956] or ompN [KPN_01445]

18. N-acetyl-D-galactosamine 1-phosphate transport via diffusion (extracellular to periplasm)
   N-Acetyl-D-galactosamine 1-phosphate [extracellular space] ⇌ N-Acetyl-D-galactosamine 1-phosphate [periplasm]
   Genes: phoE [KPN_00282] or ompC [KPN_02636] or KPN_02430 or ompF [KPN_00956] or ompN [KPN_01445]

19. N-acetyl-D-galactosamine transport via diffusion (extracellular to periplasm)
   N-Acetyl-D-galactosamine [extracellular space] ⇌ N-Acetyl-D-galactosamine [periplasm]
   Genes: phoE [KPN_00282] or ompC [KPN_02636] or KPN_02430 or ompF [KPN_00956] or ompN [KPN_01445]

20. N-acetyl-D-glucosamine 1-phosphate transport via diffusion (extracellular to periplasm)
   N-Acetyl-D-glucosamine 1-phosphate [extracellular space] ⇌ N-Acetyl-D-glucosamine 1-phosphate [periplasm]
   Genes: phoE [KPN_00282] or ompC [KPN_02636] or KPN_02430 or ompF [KPN_00956] or ompN [KPN_01445]

21. N-Acetyl-D-glucosamine transport via diffusion (extracellular to periplasm)
   N-Acetyl-D-glucosamine [extracellular space] ⇌ N-Acetyl-D-glucosamine [periplasm]
   Genes: phoE [KPN_00282] or ompC [KPN_02636] or KPN_02430 or ompF [KPN_00956] or ompN [KPN_01445]

22. N-acetyl-D-mannosamine transport via diffusion (extracellular to periplasm)
   N-Acetyl-D-mannosamine [periplasm] → N-Acetyl-D-mannosamine [extracellular space]
   Genes: phoE [KPN_00282] or ompC [KPN_02636] or KPN_02430 or ompF [KPN_00956] or ompN [KPN_01445]

23. N-acetylmuramate transport via diffusion (extracellular to periplasm)
   N-Acetylmuramate [extracellular space] → N-Acetylmuramate [periplasm]
   Genes: phoE [KPN_00282] or ompC [KPN_02636] or KPN_02430 or ompF [KPN_00956] or ompN [KPN_01445]

24. O-Acetyl-L-serine transport via diffusion (extracellular to periplasm)
   O-Acetyl-L-serine [extracellular space] ⇌ O-Acetyl-L-serine [periplasm]
   Genes: phoE [KPN_00282] or ompC [KPN_02636] or KPN_02430 or ompF [KPN_00956] or ompN [KPN_01445]

25. Acetate transport via diffusion (extracellular to periplasm)
   Acetate [extracellular space] ⇌ Acetate [periplasm]
   Genes: phoE [KPN_00282] or ompC [KPN_02636] or KPN_02430 or ompF [KPN_00956] or ompN [KPN_01445]

26. Adenine transport via diffusion (extracellular to periplasm)
   Adenine [extracellular space] ⇌ Adenine [periplasm]
   Genes: phoE [KPN_00282] or ompC [KPN_02636] or KPN_02430 or ompF [KPN_00956] or ompN [KPN_01445]

27. Agmatine transport via diffusion (extracellular to periplasm)
   Agmatine [extracellular space] ⇌ Agmatine [periplasm]
   Genes: phoE [KPN_00282] or ompC [KPN_02636] or KPN_02430 or ompF [KPN_00956] or ompN [KPN_01445]

28. Alpha-ketoglutarate transport via diffusion (extracellular to periplasm)
   2-Oxoglutarate [periplasm] → 2-Oxoglutarate [extracellular space]
   Genes: phoE [KPN_00282] or ompC [KPN_02636] or KPN_02430 or ompF [KPN_00956] or ompN [KPN_01445]

29. D-alanyl-D-alanine (DalaDala) transport via diffusion (extracellular to periplasm)
   D-Alanyl-D-alanine [extracellular space] ⇌ D-Alanyl-D-alanine [periplasm]
   Genes: phoE [KPN_00282] or ompC [KPN_02636] or KPN_02430 or ompF [KPN_00956] or ompN [KPN_01445]

30. L-alanine transport via diffusion (extracellular to periplasm)
   L-Alanine [extracellular space] ⇌ L-Alanine [periplasm]
   Genes: phoE [KPN_00282] or ompC [KPN_02636] or KPN_02430 or ompF [KPN_00956] or ompN [KPN_01445]

31. Allose transport via diffusion (extracellular to periplasm)
   D-Allose [extracellular space] ⇌ D-Allose [periplasm]
   Genes: phoE [KPN_00282] or ompC [KPN_02636] or KPN_02430 or ompF [KPN_00956] or ompN [KPN_01445]

32. AMP transport via diffusion (extracellular to periplasm)
   AMP C10H12N5O7P [extracellular space] ⇌ AMP C10H12N5O7P [periplasm]
   Genes: phoE [KPN_00282] or ompC [KPN_02636] or KPN_02430 or ompF [KPN_00956] or ompN [KPN_01445]

33. GlcNAc-anhMurNAc transport via diffusion (extracellular to periplasm)
   N-Acetyl-D-glucosamine(anhydrous)N-Acetylmuramic acid [extracellular space] ⇌ N-Acetyl-D-glucosamine(anhydrous)N-Acetylmuramic acid [periplasm]
   Genes: phoE [KPN_00282] or ompC [KPN_02636] or KPN_02430 or ompF [KPN_00956] or ompN [KPN_01445]

34. L-arabinose transport via diffusion (extracellular to periplasm)
   L-Arabinose [extracellular space] ⇌ L-Arabinose [periplasm]
   Genes: phoE [KPN_00282] or ompC [KPN_02636] or KPN_02430 or ompF [KPN_00956] or ompN [KPN_01445]

35. L-arginine transport via diffusion (extracellular to periplasm)
   L-Arginine [extracellular space] ⇌ L-Arginine [periplasm]
   Genes: phoE [KPN_00282] or ompC [KPN_02636] or KPN_02430 or ompF [KPN_00956] or ompN [KPN_01445]

36. L-ascorbate transport via diffusion (extracellular to periplasm)
   L-Ascorbate [extracellular space] ⇌ L-Ascorbate [periplasm]
   Genes: phoE [KPN_00282] or ompC [KPN_02636] or KPN_02430 or ompF [KPN_00956] or ompN [KPN_01445]

37. L-asparagine transport via diffusion (extracellular to periplasm)
   L-Asparagine [extracellular space] ⇌ L-Asparagine [periplasm]
   Genes: phoE [KPN_00282] or ompC [KPN_02636] or KPN_02430 or ompF [KPN_00956] or ompN [KPN_01445]

38. Arsenite transport via diffusion (extracellular to periplasm)
   Arsenite [extracellular space] ⇌ Arsenite [periplasm]
   Genes: phoE [KPN_00282] or ompC [KPN_02636] or KPN_02430 or ompF [KPN_00956] or ompN [KPN_01445]

39. L-aspartate transport via diffusion (extracellular to periplasm)
   L-Aspartate [extracellular space] ⇌ L-Aspartate [periplasm]
   Genes: phoE [KPN_00282] or ompC [KPN_02636] or KPN_02430 or ompF [KPN_00956] or ompN [KPN_01445]

40. Beta-alanine transport via diffusion (extracellular to periplasm)
   Beta-Alanine [extracellular space] ⇌ Beta-Alanine [periplasm]
   Genes: phoE [KPN_00282] or ompC [KPN_02636] or KPN_02430 or ompF [KPN_00956] or ompN [KPN_01445]

41. Butanesulfonate transport via diffusion (extracellular to periplasm)
   Butanesulfonate [extracellular space] ⇌ Butanesulfonate [periplasm]
   Genes: phoE [KPN_00282] or ompC [KPN_02636] or KPN_02430 or ompF [KPN_00956] or ompN [KPN_01445]

42. Butyrate transport via diffusion (extracellular to periplasm)
   Butyrate (n-C4:0) [extracellular space] ⇌ Butyrate (n-C4:0) [periplasm]
   Genes: phoE [KPN_00282] or ompC [KPN_02636] or KPN_02430 or ompF [KPN_00956] or ompN [KPN_01445]

43. Calcium (Ca+2) transport via diffusion (extracellular to periplasm), EC 3.6.3.8
   Calcium [extracellular space] ⇌ Calcium [periplasm]
   Genes: phoE [KPN_00282] or ompC [KPN_02636] or KPN_02430 or ompF [KPN_00956] or ompN [KPN_01445]

44. Cadmium (Cd+2) transport via diffusion (extracellular to periplasm)
   Cadmium [extracellular space] ⇌ Cadmium [periplasm]
   Genes: phoE [KPN_00282] or ompC [KPN_02636] or KPN_02430 or ompF [KPN_00956] or ompN [KPN_01445]

45. L-Cysteinylglycine transport via diffusion (extracellular to periplasm)
   Cys Gly C5H10N2O3S [extracellular space] ⇌ Cys Gly C5H10N2O3S [periplasm]
   Genes: phoE [KPN_00282] or ompC [KPN_02636] or KPN_02430 or ompF [KPN_00956] or ompN [KPN_01445]

46. Choline transport via diffusion (extracellular to periplasm)
   Choline C5H14NO [extracellular space] ⇌ Choline C5H14NO [periplasm]
   Genes: phoE [KPN_00282] or ompC [KPN_02636] or KPN_02430 or ompF [KPN_00956] or ompN [KPN_01445]

47. Chloride (Cl-1) transport via diffusion (extracellular to periplasm)
   Chloride [extracellular space] ⇌ Chloride [periplasm]
   Genes: phoE [KPN_00282] or ompC [KPN_02636] or KPN_02430 or ompF [KPN_00956] or ompN [KPN_01445]

48. CMP transport via diffusion (extracellular to periplasm)
   CMP C9H12N3O8P [extracellular space] ⇌ CMP C9H12N3O8P [periplasm]
   Genes: phoE [KPN_00282] or ompC [KPN_02636] or KPN_02430 or ompF [KPN_00956] or ompN [KPN_01445]

49. CO2 transport via diffusion (extracellular to periplasm)
   CO2 [extracellular space] ⇌ CO2 [periplasm]
   Genes: phoE [KPN_00282] or ompC [KPN_02636] or KPN_02430 or ompF [KPN_00956] or ompN [KPN_01445]

50. Cobalt (Co+2) transport via diffusion (extracellular to periplasm)
   Co2+ [extracellular space] ⇌ Co2+ [periplasm]
   Genes: phoE [KPN_00282] or ompC [KPN_02636] or KPN_02430 or ompF [KPN_00956] or ompN [KPN_01445]

51. L-carnitine transport via diffusion (extracellular to periplasm)
   L-Carnitine [extracellular space] ⇌ L-Carnitine [periplasm]
   Genes: phoE [KPN_00282] or ompC [KPN_02636] or KPN_02430 or ompF [KPN_00956] or ompN [KPN_01445]

52. Cytosine transport via diffusion (extracellular to periplasm)
   Cytosine [extracellular space] ⇌ Cytosine [periplasm]
   Genes: phoE [KPN_00282] or ompC [KPN_02636] or KPN_02430 or ompF [KPN_00956] or ompN [KPN_01445]

53. Copper (Cu+2) transport via diffusion (extracellular to periplasm)
   Copper [extracellular space] ⇌ Copper [periplasm]
   Genes: phoE [KPN_00282] or ompC [KPN_02636] or KPN_02430 or ompF [KPN_00956] or ompN [KPN_01445]

54. Copper (Cu+1) transport via diffusion (extracellular to periplasm)
   Cu+ [extracellular space] ⇌ Cu+ [periplasm]
   Genes: phoE [KPN_00282] or ompC [KPN_02636] or KPN_02430 or ompF [KPN_00956] or ompN [KPN_01445]

55. Cyanide transport via diffusion (extracellular to periplasm)
   Hydrogen cyanide [extracellular space] ⇌ Hydrogen cyanide [periplasm]
   Genes: phoE [KPN_00282] or ompC [KPN_02636] or KPN_02430 or ompF [KPN_00956] or ompN [KPN_01445]

56. Cyanate transport via diffusion (extracellular to periplasm)
   Cyanate [extracellular space] ⇌ Cyanate [periplasm]
   Genes: phoE [KPN_00282] or ompC [KPN_02636] or KPN_02430 or ompF [KPN_00956] or ompN [KPN_01445]

57. D-cysteine transport via diffusion (extracellular to periplasm)
   D-Cysteine [extracellular space] ⇌ D-Cysteine [periplasm]
   Genes: phoE [KPN_00282] or ompC [KPN_02636] or KPN_02430 or ompF [KPN_00956] or ompN [KPN_01445]

58. L-cysteine transport via diffusion (extracellular to periplasm)
   L-Cysteine [extracellular space] ⇌ L-Cysteine [periplasm]
   Genes: phoE [KPN_00282] or ompC [KPN_02636] or KPN_02430 or ompF [KPN_00956] or ompN [KPN_01445]

59. Cytidine transport via diffusion (extracellular to periplasm)
   Cytidine [extracellular space] ⇌ Cytidine [periplasm]
   Genes: phoE [KPN_00282] or ompC [KPN_02636] or KPN_02430 or ompF [KPN_00956] or ompN [KPN_01445]

60. D-lactate transport via diffusion (extracellular to periplasm)
   D-Lactate [extracellular space] ⇌ D-Lactate [periplasm]
   Genes: phoE [KPN_00282] or ompC [KPN_02636] or KPN_02430 or ompF [KPN_00956] or ompN [KPN_01445]

61. D-Alanine transport via diffusion (extracellular to periplasm)
   D-Alanine [extracellular space] ⇌ D-Alanine [periplasm]
   Genes: phoE [KPN_00282] or ompC [KPN_02636] or KPN_02430 or ompF [KPN_00956] or ompN [KPN_01445]

62. DAMP transport via diffusion (extracellular to periplasm)
   DAMP C10H12N5O6P [extracellular space] ⇌ DAMP C10H12N5O6P [periplasm]
   Genes: phoE [KPN_00282] or ompC [KPN_02636] or KPN_02430 or ompF [KPN_00956] or ompN [KPN_01445]

63. 1,5-Diaminopentane transport via diffusion (extracellular to periplasm)
   1,5-Diaminopentane [extracellular space] ⇌ 1,5-Diaminopentane [periplasm]
   Genes: phoE [KPN_00282] or ompC [KPN_02636] or KPN_02430 or ompF [KPN_00956] or ompN [KPN_01445]

64. Decanoate transport via diffusion (extracellular to periplasm)
   Decanoate (n-C10:0) [periplasm] → Decanoate (n-C10:0) [extracellular space]
   Genes: phoE [KPN_00282] or ompC [KPN_02636] or KPN_02430 or ompF [KPN_00956] or ompN [KPN_01445]

65. DCMP transport via diffusion (extracellular to periplasm)
   DCMP C9H12N3O7P [extracellular space] ⇌ DCMP C9H12N3O7P [periplasm]
   Genes: phoE [KPN_00282] or ompC [KPN_02636] or KPN_02430 or ompF [KPN_00956] or ompN [KPN_01445]

66. 2-dehydro-3-deoxy-D-gluconate transport via diffusion (extracellular to periplasm)
   2-Dehydro-3-deoxy-D-gluconate [extracellular space] ⇌ 2-Dehydro-3-deoxy-D-gluconate [periplasm]
   Genes: phoE [KPN_00282] or ompC [KPN_02636] or KPN_02430 or ompF [KPN_00956] or ompN [KPN_01445]

67. DGMP transport via diffusion (extracellular to periplasm)
   DGMP C10H12N5O7P [extracellular space] ⇌ DGMP C10H12N5O7P [periplasm]
   Genes: phoE [KPN_00282] or ompC [KPN_02636] or KPN_02430 or ompF [KPN_00956] or ompN [KPN_01445]

68. Deoxyguanosine transport via diffusion (extracellular to periplasm)
   Deoxyguanosine [extracellular space] ⇌ Deoxyguanosine [periplasm]
   Genes: phoE [KPN_00282] or ompC [KPN_02636] or KPN_02430 or ompF [KPN_00956] or ompN [KPN_01445]

69. Dihydroxyacetone transport via diffusion (extracellular to periplasm)
   Dihydroxyacetone [extracellular space] ⇌ Dihydroxyacetone [periplasm]
   Genes: phoE [KPN_00282] or ompC [KPN_02636] or KPN_02430 or ompF [KPN_00956] or ompN [KPN_01445]

70. DIMP transport via diffusion (extracellular to periplasm)
   DIMP C10H12N4O7P [extracellular space] ⇌ DIMP C10H12N4O7P [periplasm]
   Genes: phoE [KPN_00282] or ompC [KPN_02636] or KPN_02430 or ompF [KPN_00956] or ompN [KPN_01445]

71. Deoxyinosine transport via diffusion (extracellular to periplasm)
   Deoxyinosine [extracellular space] ⇌ Deoxyinosine [periplasm]
   Genes: phoE [KPN_00282] or ompC [KPN_02636] or KPN_02430 or ompF [KPN_00956] or ompN [KPN_01445]

72. Dimethyl sulfoxide transport via diffusion (extracellular to periplasm)
   Dimethyl sulfoxide [extracellular space] ⇌ Dimethyl sulfoxide [periplasm]
   Genes: phoE [KPN_00282] or ompC [KPN_02636] or KPN_02430 or ompF [KPN_00956] or ompN [KPN_01445]

73. Dimethyl sulfide transport via diffusion (extracellular to periplasm)
   Dimethyl sulfide [extracellular space] ⇌ Dimethyl sulfide [periplasm]
   Genes: phoE [KPN_00282] or ompC [KPN_02636] or KPN_02430 or ompF [KPN_00956] or ompN [KPN_01445]

74. Dopamine transport via diffusion (extracellular to periplasm)
   Dopamine [extracellular space] ⇌ Dopamine [periplasm]
   Genes: phoE [KPN_00282] or ompC [KPN_02636] or KPN_02430 or ompF [KPN_00956] or ompN [KPN_01445]

75. D-serine transport via diffusion (extracellular to periplasm)
   D-Serine [extracellular space] ⇌ D-Serine [periplasm]
   Genes: phoE [KPN_00282] or ompC [KPN_02636] or KPN_02430 or ompF [KPN_00956] or ompN [KPN_01445]

76. DTMP transport via diffusion (extracellular to periplasm)
   DTMP C10H13N2O8P [extracellular space] ⇌ DTMP C10H13N2O8P [periplasm]
   Genes: phoE [KPN_00282] or ompC [KPN_02636] or KPN_02430 or ompF [KPN_00956] or ompN [KPN_01445]

77. DUMP transport via diffusion (extracellular to periplasm)
   DUMP C9H11N2O8P [extracellular space] ⇌ DUMP C9H11N2O8P [periplasm]
   Genes: phoE [KPN_00282] or ompC [KPN_02636] or KPN_02430 or ompF [KPN_00956] or ompN [KPN_01445]

78. Ethanolamine transport via diffusion (extracellular)
   Ethanolamine [extracellular space] ⇌ Ethanolamine [periplasm]
   Genes: phoE [KPN_00282] or ompC [KPN_02636] or KPN_02430 or ompF [KPN_00956] or ompN [KPN_01445]

79. Ethanesulfonate transport via diffusion (extracellular to periplasm)
   Ethanesulfonate [extracellular space] ⇌ Ethanesulfonate [periplasm]
   Genes: phoE [KPN_00282] or ompC [KPN_02636] or KPN_02430 or ompF [KPN_00956] or ompN [KPN_01445]

80. Ethanol transport via diffusion (extracellular to periplasm)
   Ethanol [extracellular space] ⇌ Ethanol [periplasm]
   Genes: phoE [KPN_00282] or ompC [KPN_02636] or KPN_02430 or ompF [KPN_00956] or ompN [KPN_01445]

81. Fructose 6-phosphate transport via diffusion (extracellular to periplasm)
   D-Fructose 6-phosphate [extracellular space] ⇌ D-Fructose 6-phosphate [periplasm]
   Genes: phoE [KPN_00282] or ompC [KPN_02636] or KPN_02430 or ompF [KPN_00956] or ompN [KPN_01445]

82. Formaldehyde transport via diffusion (extracellular to periplasm)
   Formaldehyde [extracellular space] ⇌ Formaldehyde [periplasm]
   Genes: phoE [KPN_00282] or ompC [KPN_02636] or KPN_02430 or ompF [KPN_00956] or ompN [KPN_01445]

83. Iron (II) transport via diffusion (extracellular to periplasm)
   Fe2+ [extracellular space] ⇌ Fe2+ [periplasm]
   Genes: phoE [KPN_00282] or ompC [KPN_02636] or KPN_02430 or ompF [KPN_00956] or ompN [KPN_01445]

84. Iron (III) transport via diffusion (extracellular to periplasm)
   Iron (Fe3+) [extracellular space] ⇌ Iron (Fe3+) [periplasm]
   Genes: phoE [KPN_00282] or ompC [KPN_02636] or KPN_02430 or ompF [KPN_00956] or ompN [KPN_01445]

85. Formate transport via diffusion (extracellular to periplasm)
   Formate [periplasm] → Formate [extracellular space]
   Genes: phoE [KPN_00282] or ompC [KPN_02636] or KPN_02430 or ompF [KPN_00956] or ompN [KPN_01445]

86. Fructoselysine transporter via diffusion (extracellular)
   Fructoselysine [extracellular space] ⇌ Fructoselysine [periplasm]
   Genes: phoE [KPN_00282] or ompC [KPN_02636] or KPN_02430 or ompF [KPN_00956] or ompN [KPN_01445]

87. D-fructuronate transport via diffusion (extracellular)
   D-Fructuronate [extracellular space] ⇌ D-Fructuronate [periplasm]
   Genes: phoE [KPN_00282] or ompC [KPN_02636] or KPN_02430 or ompF [KPN_00956] or ompN [KPN_01445]

88. D-fructose transport via diffusion (extracellular to periplasm)
   D-Fructose [extracellular space] ⇌ D-Fructose [periplasm]
   Genes: phoE [KPN_00282] or ompC [KPN_02636] or KPN_02430 or ompF [KPN_00956] or ompN [KPN_01445]

89. L-fucose transport via diffusion (extracellular to periplasm)
   L-Fucose [extracellular space] ⇌ L-Fucose [periplasm]
   Genes: phoE [KPN_00282] or ompC [KPN_02636] or KPN_02430 or ompF [KPN_00956] or ompN [KPN_01445]

90. Fumarate transport via diffusion (extracellular to periplasm)
   Fumarate [periplasm] → Fumarate [extracellular space]
   Genes: phoE [KPN_00282] or ompC [KPN_02636] or KPN_02430 or ompF [KPN_00956] or ompN [KPN_01445]

91. D-glucose 1-phosphate transport via diffusion
   D-Glucose 1-phosphate [extracellular space] ⇌ D-Glucose 1-phosphate [periplasm]
   Genes: phoE [KPN_00282] or ompC [KPN_02636] or KPN_02430 or ompF [KPN_00956] or ompN [KPN_01445]

92. Glycero-3-phosphocholine transport via diffusion (extracellular to periplasm)
   Sn-Glycero-3-phosphocholine [extracellular space] ⇌ Sn-Glycero-3-phosphocholine [periplasm]
   Genes: phoE [KPN_00282] or ompC [KPN_02636] or KPN_02430 or ompF [KPN_00956] or ompN [KPN_01445]

93. Glycero-3-phosphoethanolamine transport via diffusion (extracellular to periplasm)
   Sn-Glycero-3-phosphoethanolamine [extracellular space] ⇌ Sn-Glycero-3-phosphoethanolamine [periplasm]
   Genes: phoE [KPN_00282] or ompC [KPN_02636] or KPN_02430 or ompF [KPN_00956] or ompN [KPN_01445]

94. Glycerophoglycerol transport via diffusion (extracellular to periplasm)
   Glycerophosphoglycerol [extracellular space] ⇌ Glycerophosphoglycerol [periplasm]
   Genes: phoE [KPN_00282] or ompC [KPN_02636] or KPN_02430 or ompF [KPN_00956] or ompN [KPN_01445]

95. Glycero-3-phospho-1-inositol transport via diffusion (extracellular to periplasm)
   Sn-Glycero-3-phospho-1-inositol [extracellular space] ⇌ Sn-Glycero-3-phospho-1-inositol [periplasm]
   Genes: phoE [KPN_00282] or ompC [KPN_02636] or KPN_02430 or ompF [KPN_00956] or ompN [KPN_01445]

96. Glycerophosphserine transport via diffusion (extracellular to periplasm)
   Glycerophosphoserine [extracellular space] ⇌ Glycerophosphoserine [periplasm]
   Genes: phoE [KPN_00282] or ompC [KPN_02636] or KPN_02430 or ompF [KPN_00956] or ompN [KPN_01445]

97. Glucose 6-phosphate transport via diffusion (extracellular to periplasm)
   D-Glucose 6-phosphate [extracellular space] ⇌ D-Glucose 6-phosphate [periplasm]
   Genes: phoE [KPN_00282] or ompC [KPN_02636] or KPN_02430 or ompF [KPN_00956] or ompN [KPN_01445]

98. D-galactose 1-phosphate transport via diffusion (extracellular to periplasm)
   Alpha-D-Galactose 1-phosphate [extracellular space] ⇌ Alpha-D-Galactose 1-phosphate [periplasm]
   Genes: phoE [KPN_00282] or ompC [KPN_02636] or KPN_02430 or ompF [KPN_00956] or ompN [KPN_01445]

99. Beta D-galactose transport via diffusion (extracellular to periplasm)
   Beta D-Galactose [extracellular space] ⇌ Beta D-Galactose [periplasm]
   Genes: phoE [KPN_00282] or ompC [KPN_02636] or KPN_02430 or ompF [KPN_00956] or ompN [KPN_01445]

100. L-galactonate transport via diffusion (extracellular to periplasm)
   L-Galactonate [extracellular space] ⇌ L-Galactonate [periplasm]
   Genes: phoE [KPN_00282] or ompC [KPN_02636] or KPN_02430 or ompF [KPN_00956] or ompN [KPN_01445]

101. D-galactonate transport via diffusion (extracellular to periplasm)
   D-Galactonate [extracellular space] ⇌ D-Galactonate [periplasm]
   Genes: phoE [KPN_00282] or ompC [KPN_02636] or KPN_02430 or ompF [KPN_00956] or ompN [KPN_01445]

102. D-galactarte transport via diffusion (extracellular to periplasm)
   D-Galactarate [extracellular space] ⇌ D-Galactarate [periplasm]
   Genes: phoE [KPN_00282] or ompC [KPN_02636] or KPN_02430 or ompF [KPN_00956] or ompN [KPN_01445]

103. Galactitol transport via diffusion (extracellular to periplasm)
   Galactitol [extracellular space] ⇌ Galactitol [periplasm]
   Genes: phoE [KPN_00282] or ompC [KPN_02636] or KPN_02430 or ompF [KPN_00956] or ompN [KPN_01445]

104. D-galacturonate transport via diffusion (extracellular to periplasm)
   D-Galacturonate [extracellular space] ⇌ D-Galacturonate [periplasm]
   Genes: phoE [KPN_00282] or ompC [KPN_02636] or KPN_02430 or ompF [KPN_00956] or ompN [KPN_01445]

105. D-galactose transport via diffusion (extracellular to periplasm)
   D-Galactose [extracellular space] ⇌ D-Galactose [periplasm]
   Genes: phoE [KPN_00282] or ompC [KPN_02636] or KPN_02430 or ompF [KPN_00956] or ompN [KPN_01445]

106. D-glucosamine 6-phosphate transport via diffusion (extracellular to periplasm)
   D-Glucosamine 6-phosphate [extracellular space] ⇌ D-Glucosamine 6-phosphate [periplasm]
   Genes: phoE [KPN_00282] or ompC [KPN_02636] or KPN_02430 or ompF [KPN_00956] or ompN [KPN_01445]

107. D-glucosamine transport via diffusion (extracellular to periplasm)
   D-Glucosamine [extracellular space] ⇌ D-Glucosamine [periplasm]
   Genes: phoE [KPN_00282] or ompC [KPN_02636] or KPN_02430 or ompF [KPN_00956] or ompN [KPN_01445]

108. GDP transport via diffusion (extracellular to periplasm)
   GDP C10H12N5O11P2 [extracellular space] ⇌ GDP C10H12N5O11P2 [periplasm]
   Genes: phoE [KPN_00282] or ompC [KPN_02636] or KPN_02430 or ompF [KPN_00956] or ompN [KPN_01445]

109. D-gluconate transport via diffusion (extracellular to periplasm)
   D-Gluconate [extracellular space] ⇌ D-Gluconate [periplasm]
   Genes: phoE [KPN_00282] or ompC [KPN_02636] or KPN_02430 or ompF [KPN_00956] or ompN [KPN_01445]

110. D-glucarate transport via diffusion (extracellular to periplasm)
   D-Glucarate [extracellular space] ⇌ D-Glucarate [periplasm]
   Genes: phoE [KPN_00282] or ompC [KPN_02636] or KPN_02430 or ompF [KPN_00956] or ompN [KPN_01445]

111. D-glucuronate 1-phosphate transport via diffusion (extracellular to periplasm)
   D-Glucuronate 1-phosphate [extracellular space] ⇌ D-Glucuronate 1-phosphate [periplasm]
   Genes: phoE [KPN_00282] or ompC [KPN_02636] or KPN_02430 or ompF [KPN_00956] or ompN [KPN_01445]

112. D-glucuronat transport via diffusion (extracellular to periplasm)
   D-Glucuronate [extracellular space] ⇌ D-Glucuronate [periplasm]
   Genes: phoE [KPN_00282] or ompC [KPN_02636] or KPN_02430 or ompF [KPN_00956] or ompN [KPN_01445]

113. Glucose transport via diffusion (extracellular to periplasm)
   D-Glucose [extracellular space] ⇌ D-Glucose [periplasm]
   Genes: phoE [KPN_00282] or ompC [KPN_02636] or KPN_02430 or ompF [KPN_00956] or ompN [KPN_01445]

114. L-glutamine transport via diffusion (extracellular to periplasm)
   L-Glutamine [extracellular space] ⇌ L-Glutamine [periplasm]
   Genes: phoE [KPN_00282] or ompC [KPN_02636] or KPN_02430 or ompF [KPN_00956] or ompN [KPN_01445]

115. L-glutamate transport via diffusion (extracellular to periplasm)
   L-Glutamate [extracellular space] ⇌ L-Glutamate [periplasm]
   Genes: phoE [KPN_00282] or ompC [KPN_02636] or KPN_02430 or ompF [KPN_00956] or ompN [KPN_01445]

116. Glyceraldehyde transport via diffusion (extracellular to periplasm)
   D-Glyceraldehyde [extracellular space] ⇌ D-Glyceraldehyde [periplasm]
   Genes: phoE [KPN_00282] or ompC [KPN_02636] or KPN_02430 or ompF [KPN_00956] or ompN [KPN_01445]

117. Glycine betaine transport via diffusion (extracellular to periplasm)
   Glycine betaine [extracellular space] ⇌ Glycine betaine [periplasm]
   Genes: phoE [KPN_00282] or ompC [KPN_02636] or KPN_02430 or ompF [KPN_00956] or ompN [KPN_01445]

118. Glycerol-2-phosphate transport via diffusion (extracellular to periplasm)
   Glycerol 2-phosphate [extracellular space] ⇌ Glycerol 2-phosphate [periplasm]
   Genes: phoE [KPN_00282] or ompC [KPN_02636] or KPN_02430 or ompF [KPN_00956] or ompN [KPN_01445]

119. Glycerol-3-phosphate transport via diffusion (extracellular to periplasm)
   Glycerol 3-phosphate [extracellular space] ⇌ Glycerol 3-phosphate [periplasm]
   Genes: phoE [KPN_00282] or ompC [KPN_02636] or KPN_02430 or ompF [KPN_00956] or ompN [KPN_01445]

Subsystem: Transport, Outer Membrane Porin